A KEGG organism pathway
Organism: Escherichia coli O104:H4 2009EL-2050 (EAEC) (Prokaryotes > Bacteria > Enterobacteria > Escherichia) (part 10 of 10)
The steps and any description are KEGG's general ones. This genome's genes are matched to them by orthology.

[Further reactions]
* Deoxyuridine <=> Uracil. Deoxyuridine + Orthophosphate <=> Uracil + 2-Deoxy-D-ribose 1-phosphate (R02484, EC 2.4.2.3, 2.4.2.4, 2.4.2.1). Catalysed by uridine phosphorylase: O3M_24620; thymidine phosphorylase: deoA; purine-nucleoside phosphorylase: O3M_07420; purine-nucleoside phosphorylase: deoD.
* (R)-Lactaldehyde <=> Methylglyoxal. (R)-Lactaldehyde + NAD+ <=> Methylglyoxal + NADH + H+ (R02527, EC 1.1.1.79). Catalysed by glyoxylate/hydroxypyruvate reductase: ghrA.
* (R)-S-Lactoylglutathione <=> Methylglyoxal. (R)-S-Lactoylglutathione <=> Glutathione + Methylglyoxal (R02530, EC 4.4.1.5). Catalysed by lactoylglutathione lyase: O3M_11940.
* Mannitol <=> D-Mannitol 1-phosphate. Protein N(pi)-phospho-L-histidine + Mannitol <=> Protein histidine + D-Mannitol 1-phosphate (R02704, EC 2.7.1.197). Catalysed by mannitol PTS system EIIA component: cmtB (O3M_04825); mannitol PTS system EIICBA or EIICB component: O3M_00875, O3M_04830.
* beta-D-Fructose 6-phosphate <=> alpha-D-Glucose 6-phosphate. alpha-D-Glucose 6-phosphate <=> beta-D-Fructose 6-phosphate (R02740, EC 5.3.1.9). Catalysed by glucose-6-phosphate isomerase: pgi.
* 2-Deoxy-D-ribose 1-phosphate <=> 2-Deoxy-D-ribose 5-phosphate (R02749, EC 5.4.2.7). Catalysed by phosphopentomutase: O3M_02215, O3M_21530.
* 2-Deoxy-D-ribose 5-phosphate <=> D-Glyceraldehyde 3-phosphate. 2-Deoxy-D-ribose 5-phosphate <=> D-Glyceraldehyde 3-phosphate + Acetaldehyde (R01066, EC 4.1.2.4). Catalysed by deoxyribose-phosphate aldolase: O3M_21540.
* 2-Deoxy-D-ribose 5-phosphate <=> Deoxyribose. 2-Deoxy-D-ribose 5-phosphate + ADP <=> Deoxyribose + ATP (R02750, EC 2.7.1.15, 2.7.1.229). Catalysed by ribokinase: O3M_24980; deoxyribokinase: O3M_22050.
* 3-Oxoacyl-[acyl-carrier protein] <=> (3R)-3-Hydroxyacyl-[acyl-carrier protein]. (3R)-3-Hydroxyacyl-[acyl-carrier protein] + NADP+ <=> 3-Oxoacyl-[acyl-carrier protein] + NADPH + H+ (R02767, EC 1.1.1.100). Catalysed by 3-oxoacyl-[acyl-carrier protein] reductase: fabG.
* (3R)-3-Hydroxyacyl-[acyl-carrier protein] <=> trans-2,3-Dehydroacyl-[acyl-carrier protein]. (3R)-3-Hydroxyacyl-[acyl-carrier protein] <=> trans-2,3-Dehydroacyl-[acyl-carrier protein] + H2O (R10208, EC 4.2.1.59). Catalysed by 3-hydroxyacyl-[acyl-carrier protein] dehydratase / trans-2-decenoyl-[acyl-carrier protein] isomerase: O3M_16545; 3-hydroxyacyl-[acyl-carrier-protein] dehydratase: fabZ.
* UDP-N-acetylmuramoyl-L-alanine <=> UDP-N-acetylmuramoyl-L-alanyl-D-glutamate. ATP + UDP-N-acetylmuramoyl-L-alanine + D-Glutamate <=> ADP + Orthophosphate + UDP-N-acetylmuramoyl-L-alanyl-D-glutamate (R02783, EC 6.3.2.9). Catalysed by UDP-N-acetylmuramoylalanine--D-glutamate ligase: murD (O3M_21015).
* UDP-N-acetylmuramoyl-L-alanyl-gamma-D-glutamyl-L-lysine <=> UDPMurNAc(oyl-L-Ala-D-gamma-Glu-L-Lys-D-Ala-D-Ala). ATP + UDP-N-acetylmuramoyl-L-alanyl-gamma-D-glutamyl-L-lysine + D-Alanyl-D-alanine <=> ADP + Orthophosphate + UDPMurNAc(oyl-L-Ala-D-gamma-Glu-L-Lys-D-Ala-D-Ala) (R04573, EC 6.3.2.10). Catalysed by UDP-N-acetylmuramoyl-tripeptide--D-alanyl-D-alanine ligase: murF.
* UDPMurNAc(oyl-L-Ala-D-gamma-Glu-L-Lys-D-Ala-D-Ala) <=> MurAc(oyl-L-Ala-D-gamma-Glu-L-Lys-D-Ala-D-Ala)-diphospho-undecaprenol. UDPMurNAc(oyl-L-Ala-D-gamma-Glu-L-Lys-D-Ala-D-Ala) + di-trans,poly-cis-Undecaprenyl phosphate <=> UMP + MurAc(oyl-L-Ala-D-gamma-Glu-L-Lys-D-Ala-D-Ala)-diphospho-undecaprenol (R05629, EC 2.7.8.13). Catalysed by phospho-N-acetylmuramoyl-pentapeptide-transferase: mraY.
* MurAc(oyl-L-Ala-D-gamma-Glu-L-Lys-D-Ala-D-Ala)-diphospho-undecaprenol <=> Undecaprenyl-diphospho-N-acetylmuramoyl-(N-acetylglucosamine)-L-alanyl-gamma-D-glutamyl-L-lysyl-D-alanyl-D-alanine. MurAc(oyl-L-Ala-D-gamma-Glu-L-Lys-D-Ala-D-Ala)-diphospho-undecaprenol + UDP-N-acetyl-alpha-D-glucosamine <=> Undecaprenyl-diphospho-N-acetylmuramoyl-(N-acetylglucosamine)-L-alanyl-gamma-D-glutamyl-L-lysyl-D-alanyl-D-alanine + UDP (R05662, EC 2.4.1.227). Catalysed by UDP-N-acetylglucosamine--N-acetylmuramyl-(pentapeptide) pyrophosphoryl-undecaprenol N-acetylglucosamine transferase: murG.
* XTP <=> Xanthosine 5'-phosphate. XTP + H2O <=> Xanthosine 5'-phosphate + Diphosphate (R02720, EC 3.6.1.66). Catalysed by XTP/dITP diphosphohydrolase: O3M_04725.
* Pantetheine <=> Pantetheine 4'-phosphate. ATP + Pantetheine <=> ADP + Pantetheine 4'-phosphate (R02971, EC 2.7.1.33). Catalysed by type I pantothenate kinase: O3M_23890.
* UDP-N-acetylmuramoyl-L-alanine <=> UDP-N-acetylmuramate. ATP + UDP-N-acetylmuramate + L-Alanine <=> ADP + Orthophosphate + UDP-N-acetylmuramoyl-L-alanine (R03193, EC 6.3.2.8). Catalysed by UDP-N-acetylmuramate--alanine ligase: murC (O3M_21000).
* O-Acetyl-L-homoserine <=> L-Cystathionine. O-Acetyl-L-homoserine + L-Cysteine <=> L-Cystathionine + Acetate (R03217, EC 2.5.1.48). Catalysed by cystathionine gamma-synthase: O3M_24060.
* Pseudouridine <=> Pseudouridine 5'-phosphate. ATP + Pseudouridine <=> ADP + Pseudouridine 5'-phosphate (R03315, EC 2.7.1.83). Catalysed by pseudouridine kinase: O3M_08565.
* (R)-3-(4-Hydroxyphenyl)lactate <=> 3-(4-Hydroxyphenyl)pyruvate. (R)-3-(4-Hydroxyphenyl)lactate + NAD+ <=> 3-(4-Hydroxyphenyl)pyruvate + NADH + H+ (R03337, EC 1.1.1.237). Catalysed by hydroxycarboxylate dehydrogenase B: O3M_17315.
* (R)-3-(4-Hydroxyphenyl)lactate <=> 3-(4-Hydroxyphenyl)pyruvate. (R)-3-(4-Hydroxyphenyl)lactate + NADP+ <=> 3-(4-Hydroxyphenyl)pyruvate + NADPH + H+ (R03339, EC 1.1.1.237). Catalysed by hydroxycarboxylate dehydrogenase B: O3M_17315.
* 3-(2,3-Dihydroxyphenyl)propanoate <=> 2-Hydroxy-6-oxonona-2,4-diene-1,9-dioate. 3-(2,3-Dihydroxyphenyl)propanoate + Oxygen <=> 2-Hydroxy-6-oxonona-2,4-diene-1,9-dioate (R04376, EC 1.13.11.16). Catalysed by 2,3-dihydroxyphenylpropionate 1,2-dioxygenase: mhpB.
* 2',3'-Cyclic AMP <=> 3'-AMP. 2',3'-Cyclic AMP + H2O <=> 3'-AMP (R03537, EC 3.1.4.16). Catalysed by 2',3'-cyclic-nucleotide 2'-phosphodiesterase / 3'-nucleotidase: cpdB (O3M_22470).
* 3'-AMP <=> Adenosine. 3'-AMP + H2O <=> Adenosine + Orthophosphate (R01562, EC 3.1.3.6). Catalysed by 2',3'-cyclic-nucleotide 2'-phosphodiesterase / 3'-nucleotidase: cpdB; 5'/3'-nucleotidase: surE.
* 2',3'-Cyclic UMP <=> 3'-UMP. 2',3'-Cyclic UMP + H2O <=> 3'-UMP (R03538, EC 3.1.4.16). Catalysed by 2',3'-cyclic-nucleotide 2'-phosphodiesterase / 3'-nucleotidase: cpdB.
* 3'-UMP <=> Uridine. 3'-UMP + H2O <=> Uridine + Orthophosphate (R01877, EC 3.1.3.6). Catalysed by 2',3'-cyclic-nucleotide 2'-phosphodiesterase / 3'-nucleotidase: cpdB; 5'/3'-nucleotidase: surE.
* Cyanate <=> Carbamate. Cyanate + H+ + HCO3- <=> CO2 + Carbamate (R03546, EC 4.2.1.104). Catalysed by cyanate lyase: O3M_19760.
* Carbamate <=> Carbamoyl phosphate. ATP + Carbamate <=> ADP + Carbamoyl phosphate (R01395, EC 2.7.2.2, 6.3.5.5). Catalysed by carbamate kinase: O3M_05140, O3M_18870, O3M_19865; carbamoyl-phosphate synthase large subunit: carB; carbamoyl-phosphate synthase small subunit: O3M_21285.
* D-Allose 6-phosphate <=> D-Allulose 6-phosphate (R09030, EC 5.3.1.6). Catalysed by ribose 5-phosphate isomerase B: O3M_23340.
* L-Selenocysteine <=> L-Alanine + Hydrogen selenide. L-Selenocysteine + Reduced acceptor <=> Hydrogen selenide + L-Alanine + Acceptor (R03599, EC 4.4.1.16). Catalysed by cysteine desulfurase / selenocysteine lyase: O3M_11800.
* Hydrogen selenide <=> Selenophosphoric acid. ATP + Hydrogen selenide + H2O <=> AMP + Selenophosphoric acid + Orthophosphate (R03595, EC 2.7.9.3). Catalysed by selenide, water dikinase: O3M_11110.
* Selenophosphoric acid <=> L-Selenocysteinyl-tRNA(Sec). L-Seryl-tRNA(Sec) + Selenophosphoric acid <=> L-Selenocysteinyl-tRNA(Sec) + Orthophosphate (R08219, EC 2.9.1.1). Catalysed by L-seryl-tRNA(Ser) seleniumtransferase: O3M_00920.
* Linoleate <=> Phosphatidylcholine. Phosphatidylcholine + H2O <=> 1-Acyl-sn-glycero-3-phosphocholine + Linoleate (R07064, EC 3.1.1.4). Catalysed by phospholipase A1/A2: O3M_24670.
* Glutaminyl-tRNA <=> L-Glutamine. ATP + L-Glutamine + tRNA(Gln) <=> AMP + Diphosphate + Glutaminyl-tRNA (R03652, EC 6.1.1.18). Catalysed by glutaminyl-tRNA synthetase: O3M_18220.
* Aminoacetone <=> Methylglyoxal. Aminoacetone + H2O + Oxygen <=> Methylglyoxal + Ammonia + Hydrogen peroxide (R02529, EC 1.4.3.21). Catalysed by primary-amine oxidase: tynA.
* Phylloquinone <=> Phylloquinol. Phylloquinone + NADH + H+ <=> Phylloquinol + NAD+ (R03816, EC 1.6.5.2). Catalysed by NAD(P)H dehydrogenase (quinone): O3M_16300; NAD(P)H dehydrogenase (quinone): O3M_22480.
* 2',3'-Cyclic CMP <=> 3'-CMP. 2',3'-Cyclic CMP + H2O <=> 3'-CMP (R03929, EC 3.1.4.16). Catalysed by 2',3'-cyclic-nucleotide 2'-phosphodiesterase / 3'-nucleotidase: cpdB.
* 3'-CMP <=> Cytidine. 3'-CMP + H2O <=> Cytidine + Orthophosphate (R02370, EC 3.1.3.6). Catalysed by 2',3'-cyclic-nucleotide 2'-phosphodiesterase / 3'-nucleotidase: cpdB; 5'/3'-nucleotidase: surE.
* 3-Hydroxyisovaleryl-CoA <=> 3-Methylcrotonyl-CoA. 3-Hydroxyisovaleryl-CoA <=> 3-Methylcrotonyl-CoA + H2O (R04137, EC 4.2.1.17). Catalysed by enoyl-CoA hydratase: O3M_13480; 3-hydroxyacyl-CoA dehydrogenase / enoyl-CoA hydratase / 3-hydroxybutyryl-CoA epimerase: fadJ; 3-hydroxyacyl-CoA dehydrogenase / enoyl-CoA hydratase / 3-hydroxybutyryl-CoA epimerase / enoyl-CoA isomerase: fadB.
* alpha-D-Galactosyl-(1->4)-beta-D-galactosyl-(1->4)-beta-D-glucosyl-(1<->1)-ceramide <=> Lactosylceramide. alpha-D-Galactosyl-(1->4)-beta-D-galactosyl-(1->4)-beta-D-glucosyl-(1<->1)-ceramide + H2O <=> D-Galactose + Lactosylceramide (R03618, EC 3.2.1.22). Catalysed by alpha-galactosidase: O3M_23200.
* (2S,3S)-3-Hydroxy-2-methylbutanoyl-CoA <=> 2-Methylacetoacetyl-CoA. (2S,3S)-3-Hydroxy-2-methylbutanoyl-CoA + NAD+ <=> 2-Methylacetoacetyl-CoA + NADH + H+ (R04203, EC 1.1.1.35). Catalysed by 3-hydroxyacyl-CoA dehydrogenase / enoyl-CoA hydratase / 3-hydroxybutyryl-CoA epimerase: fadJ; 3-hydroxyacyl-CoA dehydrogenase / enoyl-CoA hydratase / 3-hydroxybutyryl-CoA epimerase / enoyl-CoA isomerase: fadB.
* (2S,3S)-3-Hydroxy-2-methylbutanoyl-CoA <=> 2-Methylbut-2-enoyl-CoA. (2S,3S)-3-Hydroxy-2-methylbutanoyl-CoA <=> 2-Methylbut-2-enoyl-CoA + H2O (R04204, EC 4.2.1.17). Catalysed by enoyl-CoA hydratase: O3M_13480; 3-hydroxyacyl-CoA dehydrogenase / enoyl-CoA hydratase / 3-hydroxybutyryl-CoA epimerase: fadJ; 3-hydroxyacyl-CoA dehydrogenase / enoyl-CoA hydratase / 3-hydroxybutyryl-CoA epimerase / enoyl-CoA isomerase: fadB.
* 3-(3-Hydroxyphenyl)propanoic acid <=> 3-(2,3-Dihydroxyphenyl)propanoate. 3-(3-Hydroxyphenyl)propanoic acid + Oxygen + NADH + H+ <=> 3-(2,3-Dihydroxyphenyl)propanoate + H2O + NAD+ (R06786, EC 1.14.13.127). Catalysed by 3-(3-hydroxy-phenyl)propionate hydroxylase: mhpA.
* Phenylpropanoate <=> cis-3-(Carboxy-ethyl)-3,5-cyclo-hexadiene-1,2-diol. Phenylpropanoate + Oxygen + NADH + H+ <=> cis-3-(Carboxy-ethyl)-3,5-cyclo-hexadiene-1,2-diol + NAD+ (R06782, EC 1.14.12.19). Catalysed by 3-phenylpropionate/trans-cinnamate dioxygenase ferredoxin reductase component: O3M_06750; 3-phenylpropionate/trans-cinnamate dioxygenase subunit alpha: O3M_06770; 3-phenylpropionate/trans-cinnamate dioxygenase subunit beta: O3M_06765; 3-phenylpropionate/trans-cinnamate dioxygenase ferredoxin component: O3M_06760.
* cis-3-(Carboxy-ethyl)-3,5-cyclo-hexadiene-1,2-diol <=> 3-(2,3-Dihydroxyphenyl)propanoate. cis-3-(Carboxy-ethyl)-3,5-cyclo-hexadiene-1,2-diol + NAD+ <=> 3-(2,3-Dihydroxyphenyl)propanoate + NADH + H+ (R06784, EC 1.3.1.87). Catalysed by 2,3-dihydroxy-2,3-dihydrophenylpropionate dehydrogenase: O3M_06755.
* L-Selenocysteine <=> L-Selenocystathionine. O-Phosphorylhomoserine + L-Selenocysteine <=> L-Selenocystathionine + Orthophosphate (R04944, EC 2.5.1.48). Catalysed by cystathionine gamma-synthase: O3M_24060.
* L-Selenocystathionine <=> Selenohomocysteine. L-Selenocystathionine + H2O <=> Selenohomocysteine + Ammonia + Pyruvate (R04941, EC 4.4.1.13). Catalysed by cysteine-S-conjugate beta-lyase: O3M_03925; cysteine-S-conjugate beta-lyase: O3M_12090.
* Selenohomocysteine <=> L-Selenomethionine. Selenohomocysteine + 5-Methyltetrahydropteroyltri-L-glutamate <=> L-Selenomethionine + Tetrahydropteroyltri-L-glutamate (R09365, EC 2.1.1.13, 2.1.1.14). Catalysed by 5-methyltetrahydrofolate--homocysteine methyltransferase: metH; 5-methyltetrahydropteroyltriglutamate--homocysteine methyltransferase: O3M_24630.
* L-Selenomethionine <=> Selenomethionyl-tRNA(Met). ATP + L-Selenomethionine + tRNA(Met) <=> AMP + Diphosphate + Selenomethionyl-tRNA(Met) (R04773, EC 6.1.1.10). Catalysed by methionyl-tRNA synthetase: metG (O3M_08825), metG (O3M_25674).
* L-Selenocysteine <=> L-Selenocystathionine. O-Succinyl-L-homoserine + L-Selenocysteine <=> L-Selenocystathionine + Succinate (R04946, EC 2.5.1.48). Catalysed by cystathionine gamma-synthase: O3M_24060.
* D-Urobilinogen <=> Bilirubin beta-diglucuronide. Bilirubin beta-diglucuronide + 2 H2O + 3 Reduced acceptor <=> D-Urobilinogen + 2 D-Glucuronate + 3 Acceptor (R04979, EC 3.2.1.31). Catalysed by beta-glucuronidase: O3M_12115.
* 2',3'-Cyclic GMP <=> Guanosine 3'-phosphate. 2',3'-Cyclic GMP + H2O <=> Guanosine 3'-phosphate (R05135, EC 3.1.4.16). Catalysed by 2',3'-cyclic-nucleotide 2'-phosphodiesterase / 3'-nucleotidase: cpdB.
* Guanosine 3'-phosphate <=> Guanosine. Guanosine 3'-phosphate + H2O <=> Guanosine + Orthophosphate (R02148, EC 3.1.3.6). Catalysed by 2',3'-cyclic-nucleotide 2'-phosphodiesterase / 3'-nucleotidase: cpdB; 5'/3'-nucleotidase: surE.
* trans-3-Chloroallyl aldehyde <=> trans-3-Chloro-2-propene-1-ol. trans-3-Chloro-2-propene-1-ol + NAD+ <=> trans-3-Chloroallyl aldehyde + NADH + H+ (R05233, EC 1.1.1.1). Catalysed by S-(hydroxymethyl)glutathione dehydrogenase / alcohol dehydrogenase: O3M_19680; acetaldehyde dehydrogenase / alcohol dehydrogenase: O3M_14420; alcohol dehydrogenase, propanol-preferring: O3M_13070; alcohol dehydrogenase: O3M_00930.
* cis-3-Chloroallyl aldehyde <=> cis-3-Chloro-2-propene-1-ol. cis-3-Chloro-2-propene-1-ol + NAD+ <=> cis-3-Chloroallyl aldehyde + NADH + H+ (R05234, EC 1.1.1.1). Catalysed by S-(hydroxymethyl)glutathione dehydrogenase / alcohol dehydrogenase: O3M_19680; acetaldehyde dehydrogenase / alcohol dehydrogenase: O3M_14420; alcohol dehydrogenase, propanol-preferring: O3M_13070; alcohol dehydrogenase: O3M_00930.
* cis-2-Chloro-4-carboxymethylenebut-2-en-1,4-olide <=> 2-Chloromaleylacetate. cis-2-Chloro-4-carboxymethylenebut-2-en-1,4-olide + H2O <=> 2-Chloromaleylacetate (R05511, EC 3.1.1.45). Catalysed by carboxymethylenebutenolidase: O3M_24625.
* D-Galactarate <=> 5-Dehydro-4-deoxy-D-glucarate. D-Galactarate <=> 5-Dehydro-4-deoxy-D-glucarate + H2O (R05608, EC 4.2.1.42). Catalysed by galactarate dehydratase: O3M_03345.
* Reduced riboflavin <=> Riboflavin. Reduced riboflavin + NADP+ <=> Riboflavin + NADPH + H+ (R05707, EC 1.5.1.41). Catalysed by NAD(P)H-flavin reductase: fre.
* D-Sorbitol <=> Sorbitol 6-phosphate. Protein N(pi)-phospho-L-histidine + D-Sorbitol <=> Protein histidine + Sorbitol 6-phosphate (R05820, EC 2.7.1.198). Catalysed by glucitol/sorbitol PTS system EIIA component: O3M_06100; glucitol/sorbitol PTS system EIIB component: O3M_06105; glucitol/sorbitol PTS system EIIC component: O3M_06110.
* Sorbitol 6-phosphate <=> Sorbose 1-phosphate. Sorbitol 6-phosphate + NADP+ <=> Sorbose 1-phosphate + NADPH + H+ (R03234, EC 1.1.1.-). Catalysed by L-sorbose 1-phosphate reductase: O3M_04835.
* Sorbitol 6-phosphate <=> D-Fructose 6-phosphate. Sorbitol 6-phosphate + NAD+ <=> D-Fructose 6-phosphate + NADH + H+ (R07133, EC 1.1.1.140). Catalysed by sorbitol-6-phosphate 2-dehydrogenase: O3M_06095.
* L-Allothreonine <=> Glycine. L-Allothreonine <=> Glycine + Acetaldehyde (R06171, EC 4.1.2.48). Catalysed by threonine aldolase: O3M_16970.
* (R,R)-Tartaric acid <=> 2-Hydroxy-3-oxosuccinate. (R,R)-Tartaric acid + NAD+ <=> 2-Hydroxy-3-oxosuccinate + NADH + H+ (R06180, EC 1.1.1.93). Catalysed by tartrate dehydrogenase/decarboxylase / D-malate dehydrogenase: O3M_10920.
* Quinate <=> 3-Dehydroquinate. Quinate + NADP+ <=> 3-Dehydroquinate + NADPH + H+ (R06846, EC 1.1.1.282). Catalysed by quinate/shikimate dehydrogenase: O3M_11740.
* 1-(1-Alkenyl)-sn-glycero-3-phosphoethanolamine <=> O-1-Alk-1-enyl-2-acyl-sn-glycero-3-phosphoethanolamine. O-1-Alk-1-enyl-2-acyl-sn-glycero-3-phosphoethanolamine + H2O <=> 1-(1-Alkenyl)-sn-glycero-3-phosphoethanolamine + Carboxylate (R07379, EC 3.1.1.4). Catalysed by phospholipase A1/A2: O3M_24670.
* (R)-Lipoate <=> Lipoyl-AMP. ATP + (R)-Lipoate <=> Diphosphate + Lipoyl-AMP (R07770, EC 6.3.1.20). Catalysed by lipoate---protein ligase: lplA.
* 4-Fluoromuconolactone <=> 2-Maleylacetate. 4-Fluoromuconolactone + H2O <=> 2-Maleylacetate + Hydrofluoric acid (R08121, EC 3.1.1.45). Catalysed by carboxymethylenebutenolidase: O3M_24625.
* N-Acetyl-D-galactosamine <=> N-Acetyl-D-galactosamine 6-phosphate. N-Acetyl-D-galactosamine + Protein N(pi)-phospho-L-histidine <=> N-Acetyl-D-galactosamine 6-phosphate + Protein histidine (R08366, EC 2.7.1.-). Catalysed by N-acetylgalactosamine PTS system EIIA component: O3M_03305; N-acetylgalactosamine PTS system EIIB component: O3M_03320; N-acetylgalactosamine PTS system EIIC component: O3M_03315; N-acetylgalactosamine PTS system EIID component: O3M_03310.
* N-Acetyl-D-galactosamine 6-phosphate <=> D-Galactosamine 6-phosphate. N-Acetyl-D-galactosamine 6-phosphate + H2O <=> D-Galactosamine 6-phosphate + Acetate (R05168, EC 3.5.1.-). Catalysed by N-acetylgalactosamine-6-phosphate deacetylase: O3M_03300.
* D-Galactosamine <=> D-Galactosamine 6-phosphate. D-Galactosamine + Protein N(pi)-phospho-L-histidine <=> D-Galactosamine 6-phosphate + Protein histidine (R08367, EC 2.7.1.-). Catalysed by N-acetylgalactosamine PTS system EIIA component: O3M_03305; galactosamine PTS system EIIB component: O3M_03285; galactosamine PTS system EIIC component: O3M_03280; galactosamine PTS system EIID component: O3M_03275.
* Reduced riboflavin <=> Riboflavin. Reduced riboflavin + NAD+ <=> Riboflavin + NADH + H+ (R09750, EC 1.5.1.41). Catalysed by NAD(P)H-flavin reductase: fre.
* Linamarin <=> Acetone cyanohydrin. Linamarin + H2O <=> Acetone cyanohydrin + beta-D-Glucose (R10040, EC 3.2.1.21). Catalysed by beta-glucosidase: O3M_08735.
* Biotin sulfoxide <=> Biotin. Biotin sulfoxide + NADPH + H+ <=> Biotin + NADP+ + H2O (R10127, EC 1.-.-.-). Catalysed by biotin/methionine sulfoxide reductase: O3M_01135.
* Propane-1,2-diol <=> Hydroxyacetone. Propane-1,2-diol + NAD+ <=> Hydroxyacetone + NADH + H+ (R10717, EC 1.1.1.6). Catalysed by glycerol dehydrogenase: gldA.
* L-Allothreonine <=> L-2-Amino-3-oxobutanoic acid. L-Allothreonine + NADP+ <=> L-2-Amino-3-oxobutanoic acid + NADPH + H+ (R10851, EC 1.1.1.381). Catalysed by 3-hydroxy acid dehydrogenase / malonic semialdehyde reductase: O3M_12705.
* (S)-2-Aminobutanoate <=> 2-Oxobutanoate. (S)-2-Aminobutanoate + 2-Oxoglutarate <=> 2-Oxobutanoate + L-Glutamate (R10991, EC 2.6.1.42). Catalysed by branched-chain amino acid aminotransferase: O3M_24935.
* (S)-2-Aminobutanoate <=> gamma-L-Glutamyl-L-2-aminobutyrate. ATP + L-Glutamate + (S)-2-Aminobutanoate <=> ADP + Orthophosphate + gamma-L-Glutamyl-L-2-aminobutyrate (R10993, EC 6.3.2.2). Catalysed by glutamate---cysteine ligase: O3M_06160.
* gamma-L-Glutamyl-L-2-aminobutyrate <=> Ophthalmate. ATP + gamma-L-Glutamyl-L-2-aminobutyrate + Glycine <=> ADP + Orthophosphate + Ophthalmate (R10994, EC 6.3.2.3). Catalysed by glutathione synthase: O3M_04760.
* (R)-Lipoate <=> Enzyme N6-(lipoyl)lysine. ATP + (R)-Lipoate + [Lipoyl-carrier protein]-L-lysine <=> Protein N6-(lipoyl)lysine + AMP + Diphosphate (R11143, EC 6.3.1.20). Catalysed by lipoate---protein ligase: lplA.
* H. pylori KDO2-lipid IVA <=> Stearoyl-KDO2-lipid IVA. Octadecanoyl-[acyl-carrier protein] + H. pylori KDO2-lipid IVA <=> Stearoyl-KDO2-lipid IVA + Acyl-carrier protein (R12193, EC 2.3.1.-). Catalysed by Kdo2-lipid IVA lauroyltransferase/acyltransferase: O3M_15265.
* Acyl-[acyl-carrier protein] <=> Acyl phosphate. Acyl-[acyl-carrier protein] + Orthophosphate <=> Acyl phosphate + Acyl-carrier protein (R12240, EC 2.3.1.274). Catalysed by phosphate acyltransferase: O3M_15085.
* (R)-Lipoate <=> Lipoylprotein. ATP + (R)-Lipoate + Glycine cleavage system H <=> Lipoylprotein + AMP + Diphosphate (R12433, EC 6.3.1.20). Catalysed by lipoate---protein ligase: lplA.
* Dihydrolipoate <=> Dihydrolipoyl-AMP. ATP + Dihydrolipoate <=> Dihydrolipoyl-AMP + Diphosphate (R12434). Catalysed by lipoate---protein ligase: lplA.
* Daidzin <=> Daidzein. Daidzin + H2O <=> Daidzein + beta-D-Glucose (R13051, EC 3.2.1.21). Catalysed by beta-glucosidase: O3M_08735.
* Acyl-[acyl-carrier protein] + Malonyl-[acyl-carrier protein] <=> 3-Oxoacyl-[acyl-carrier protein] + CO2 + Acyl-carrier protein (R02768, EC 2.3.1.179, 2.3.1.41). Catalysed by 3-oxoacyl-[acyl-carrier-protein] synthase I: O3M_07830; 3-oxoacyl-[acyl-carrier-protein] synthase II: O3M_15060.

[Other genes on the map]
* O3M_17945: cyd operon protein YbgT [K00424; EC 7.1.1.7]
* O3M_25050: F0F1 ATP synthase subunit A [K02108]
* O3M_25060: F0F1 ATP synthase subunit B [K02109]
* O3M_25055: F0F1 ATP synthase subunit C [K02110]
* O3M_25070: F0F1 ATP synthase subunit alpha [K02111; EC 7.1.2.2, 7.2.2.1]
* O3M_25080: F0F1 ATP synthase subunit beta [K02112; EC 7.1.2.2, 7.2.2.1]
* O3M_25065: F0F1 ATP synthase subunit delta [K02113]
* atpC (O3M_25085): F0F1 ATP synthase subunit epsilon [K02114]
* O3M_25075: F0F1 ATP synthase subunit gamma [K02115]
* O3M_19325: cytochrome o ubiquinol oxidase subunit III [K02299]
* O3M_19330: cytochrome o ubiquinol oxidase subunit IV [K02300]
* fucU (O3M_05520): L-fucose mutarotase [K02431; EC 5.1.3.29]
* nagB (O3M_18230): glucosamine-6-phosphate deaminase [K02564; EC 3.5.99.6]
* O3M_00750: ADP-heptose:LPS heptosyl transferase I [K02841; EC 2.4.99.23]
* O3M_00755: ADP-heptose:LPS heptosyltransferase II [K02843; EC 2.4.99.24]
* O3M_00715: glucosyltransferase I RfaG [K02844; EC 2.4.1.-]
* O3M_00745: O-antigen ligase RfaL [K02847; EC 2.4.99.26]
* O3M_00720: lipopolysaccharide core heptose(I) kinase RfaP [K02848; EC 2.7.1.235]
* O3M_00710: lipopolysaccharide core biosynthesis protein [K02849; EC 2.4.99.25]
* O3M_00730: lipopolysaccharide core biosynthesis protein [K02850; EC 2.7.1.-]
* O3M_00725: lipopolysaccharide 1,3-galactosyltransferase [K03275; EC 2.4.1.-]
* O3M_00735: lipopolysaccharide 1,2-glucosyltransferase [K03279; EC 2.4.1.58]
* O3M_16340: trimethylamine N-oxide reductase cytochrome c-type subunit [K03532]
* torD (O3M_16330): chaperone protein TorD [K03533]
* O3M_21035: peptidoglycan synthase FtsI [K03587; EC 3.4.16.4]
* mtgA (O3M_02945): monofunctional biosynthetic peptidoglycan transglycosylase [K03814; EC 2.4.99.28]
* O3M_14990: respiratory NADH dehydrogenase 2/cupric reductase [K03885; EC 1.6.5.9]
* mrcB (O3M_20715): bifunctional glycosyl transferase/transpeptidase [K05365; EC 2.4.99.28, 3.4.16.4]
* mrcA (O3M_02135): penicillin-binding protein 1a [K05366; EC 2.4.99.28, 3.4.16.4]
* O3M_06865: penicillin-binding protein 1C [K05367; EC 2.4.99.28]
* O3M_18395: penicillin-binding protein 2 [K05515; EC 3.4.16.4]
* dacD (O3M_09330): D-alanyl-D-alanine carboxypeptidase [K07258; EC 3.4.16.4]
* O3M_17125: D-alanyl-D-alanine carboxypeptidase fraction C [K07258; EC 3.4.16.4]
* O3M_18410: D-alanyl-D-alanine carboxypeptidase fraction A [K07258; EC 3.4.16.4]
* O3M_03075: D-alanyl-D-alanine carboxypeptidase/endopeptidase [K07259; EC 3.4.16.4, 3.4.21.-]
* O3M_10200: TMAO reductase III (TorYZ), cytochrome c-type subunit TorY [K07821]
* O3M_07305: putative periplasmic esterase [K21469; EC 3.4.16.4]
* O3M_16420: hypothetical protein [K22501; EC 7.1.1.7]
* O3M_03190: lipid carrier protein [K24843]
* O3M_04075: hypothetical protein [K28561; EC 1.-.-.-]
* O3M_14745: hypothetical protein [K29029; EC 5.3.2.2]

The pathway described above: Metabolic pathways - Escherichia coli O104:H4 2009EL-2050 (EAEC)
KEGG pathway esm01100

[Modules complete in this genome]
* Valine/isoleucine biosynthesis, pyruvate => valine / 2-oxobutanoate => isoleucine (M00019)
* Serine biosynthesis, glycerate-3P => serine (M00020)
* Cysteine biosynthesis, serine => cysteine (M00021)
* Shikimate pathway, phosphoenolpyruvate + erythrose-4P => chorismate (M00022)
* Tryptophan biosynthesis, chorismate => tryptophan (M00023)
* Phenylalanine biosynthesis, chorismate => phenylpyruvate => phenylalanine (M00024)
* Tyrosine biosynthesis, chorismate => HPP => tyrosine (M00025)
* GABA (gamma-Aminobutyrate) shunt (M00027)
* Riboflavin biosynthesis, plants and bacteria, GTP => riboflavin/FMN/FAD (M00125)
* Tetrahydrofolate biosynthesis, GTP => THF (M00126)
* Fumarate reductase, prokaryotes (M00150)
* C10-C20 isoprenoid biosynthesis, bacteria (M00364)
* Histidine biosynthesis, PRPP => histidine (M00026)
* Ornithine biosynthesis, glutamate => ornithine (M00028)
* Thiamine biosynthesis, prokaryotes, AIR (+ DXP/tyrosine) => TMP/TPP (M00127)
* De novo purine biosynthesis, PRPP + glutamine => IMP (M00048)
* Adenine ribonucleotide biosynthesis, IMP => ADP,ATP (M00049)
* Guanine ribonucleotide biosynthesis, IMP => GDP,GTP (M00050)
* De novo pyrimidine biosynthesis, glutamine (+ PRPP) => UMP (M00051)
* Pyrimidine ribonucleotide biosynthesis, UMP => UDP/UTP,CDP/CTP (M00052)
* Deoxyribonucleotide biosynthesis, ADP/GDP/CDP/UDP => dATP/dGTP/dCTP/dUTP (M00053)
* beta-Oxidation, acyl-CoA synthesis (M00086)
* Polyamine biosynthesis, arginine => agmatine => putrescine => spermidine (M00133)
* GABA biosynthesis, prokaryotes, putrescine => GABA (M00136)
* KDO2-lipid A biosynthesis, Raetz pathway, LpxL-LpxM type (M00060)
* Glucuronate degradation, glucuronate => pyruvate + glyceraldehyde-3P (M00061)
* CMP-KDO biosynthesis, ribulose-5P => CMP-KDO (M00063)
* ADP-LDmanHep biosynthesis, sedoheptulose-7P => ADP-LDmanHep (M00064)
* Cytochrome bd ubiquinol oxidase (M00153)
* NADH:quinone oxidoreductase, prokaryotes (M00144)
* Succinate dehydrogenase, prokaryotes (M00149)
* Citrate cycle, first carbon oxidation, oxaloacetate => 2-oxoglutarate (M00010)
* Citrate cycle, second carbon oxidation, 2-oxoglutarate => oxaloacetate (M00011)
* Glyoxylate cycle (M00012)
* Glycolysis, core module involving three-carbon compounds (M00002)
* Gluconeogenesis, oxaloacetate => fructose-6P (M00003)
* Pentose phosphate pathway (Pentose phosphate cycle) (M00004)
* PRPP biosynthesis, ribose-5P => PRPP (M00005)
* Pentose phosphate pathway, oxidative phase, glucose-6P => ribulose-5P (M00006)
* Glycolysis (Embden-Meyerhof pathway), glucose => pyruvate (M00001)
* NAD biosynthesis, aspartate => quinolinate => NAD (M00115)
* Menaquinone biosynthesis, chorismate (+ polyprenyl-PP) => menaquinol (M00116)
* Ubiquinone biosynthesis, prokaryotes, chorismate (+ polyprenyl-PP) => ubiquinol (M00117)
* Glutathione biosynthesis, glutamate => glutathione (M00118)
* Pantothenate biosynthesis, valine/L-aspartate => pantothenate (M00119)
* Pentose phosphate pathway, non-oxidative phase, fructose-6P => ribose-5P (M00007)
* Entner-Doudoroff pathway, glucose-6P => glyceraldehyde-3P + pyruvate (M00008)
* Citrate cycle (TCA cycle, Krebs cycle) (M00009)
* Proline biosynthesis, glutamate => proline (M00015)
* Lysine biosynthesis, succinyl-DAP pathway, aspartate => lysine (M00016)
* Methionine biosynthesis, aspartate => homoserine => methionine (M00017)
* Threonine biosynthesis, aspartate => homoserine => threonine (M00018)
* Coenzyme A biosynthesis, pantothenate => CoA (M00120)
* Heme biosynthesis, plants and bacteria, glutamate => heme (M00121)
* Biotin biosynthesis, pimeloyl-ACP/CoA => biotin (M00123)
* Pyridoxal phosphate biosynthesis, erythrose-4P => pyridoxal-P (M00124)
* C5 isoprenoid biosynthesis, non-mevalonate pathway (M00096)
* Assimilatory sulfate reduction, sulfate => H2S (M00176)
* Trans-cinnamate degradation, trans-cinnamate => acetyl-CoA (M00545)
* UDP-Glc biosynthesis, Glc => UDP-Glc (M00549)
* Ascorbate degradation, ascorbate => D-xylulose-5P (M00550)
* Galactonate degradation, De Ley-Doudoroff pathway, galactonate => glycerate-3P (M00552)
* Betaine biosynthesis, choline => betaine (M00555)
* Glycine cleavage system (M00621)
* Galactose degradation, Leloir pathway, galactose => alpha-D-glucose-1P (M00632)
* Und-P-alpha-L-Ara4N biosynthesis, UDP-Glc => UDP-L-Ara4FN => Und-P-alpha-L-Ara4N (M00761)
* Cytochrome o ubiquinol oxidase (M00417)
* UDP-Gal biosynthesis, Gal => UDP-Gal (M00554)
* Dissimilatory nitrate reduction, nitrate => ammonia (M00530)
* Isoleucine biosynthesis, threonine => 2-oxobutanoate => isoleucine (M00570)
* Pimeloyl-ACP biosynthesis, BioC-BioH pathway, malonyl-ACP => pimeloyl-ACP (M00572)
* Galacturonate degradation, bacteria, galacturonate => pyruvate + glyceraldehyde-3P (M00631)
* F-type ATPase, prokaryotes and chloroplasts (M00157)
* Phosphate acetyltransferase-acetate kinase pathway, acetyl-CoA => acetate (M00579)
* Leucine biosynthesis, 2-oxoisovalerate => 2-oxoisocaproate (M00432)
* Fatty acid biosynthesis, initiation (M00082)
* Fatty acid biosynthesis, elongation (M00083)
* CAM (Crassulacean acid metabolism), dark (M00168)
* Pyruvate oxidation, pyruvate => acetyl-CoA (M00307)
* beta-Oxidation (M00087)
* Phosphatidylethanolamine (PE) biosynthesis, PA => PS => PE (M00093)
* Arginine biosynthesis, ornithine => arginine (M00844)
* Siroheme biosynthesis, glutamyl-tRNA => siroheme (M00846)
* Glycogen degradation, glycogen => glucose-6P (M00855)
* Glycogen biosynthesis, glucose-1P => glycogen/starch (M00854)
* Arginine succinyltransferase pathway, arginine => glutamate (M00879)
* Lipoic acid biosynthesis, plants and bacteria, octanoyl-ACP => dihydrolipoyl-E2/H (M00881)
* Molybdenum cofactor biosynthesis, GTP => molybdenum cofactor (M00880)
* Phenylacetate degradation, phenylaxetate => acetyl-CoA/succinyl-CoA (M00878)
* Pyrimidine deoxyribonucleotide biosynthesis, UDP => dTTP (M00938)
* Pyrimidine degradation, uracil => 3-hydroxypropanoate (M00939)
* CMP-Neu5Ac biosynthesis, bacteria, UDP-GlcNAc => CMP-Neu5Ac (M00922)
* Proline degradation, proline => glutamate (M00970)
* Lysine degradation, bacteria, L-lysine => succinate (M00956)
* Guanine ribonucleotide degradation, GMP => Urate (M00959)
* UDP-GlcNAc biosynthesis, prokaryotes, Fru-6P => UDP-GlcNAc (M00909)
* Adenine ribonucleotide degradation, AMP => Urate (M00958)
* Aerobactin biosynthesis, lysine => aerobactin (M00918)
* Thiamine salvage pathway, HMP/HET => TMP (M00899)
* Ubiquinone biosynthesis, O2-independent, prokaryotes, chorismate (+ polyprenyl-PP) => ubiquinol (M00989)
* UDP-MurNAc biosynthesis, Fru-6P => UDP-MurNAc (M00995)
* GDP-L-Fuc biosynthesis, GDP-Man => GDP-L-Fuc (M01016)
* PreQ1 biosynthesis, GTP => 7-Aminomethyl-7-deazaguanine (M00988)
* UDP-ManNAcA biosynthesis, UDP-GlcNAc => UDP-ManNAcA (M01014)
* dTDP-D-Fuc4NAc biosynthesis, Glc-1P => dTDP-D-Fuc4NAc (M01025)
* Methylcitrate cycle (M00982)
* GDP-Man biosynthesis, Fru-6P => GDP-Man (M01000)

[Related pathways]
* Glycolysis / Gluconeogenesis; Citrate cycle (TCA cycle); Pentose phosphate pathway; Pentose and glucuronate interconversions; Fructose and mannose metabolism; Galactose metabolism; Ascorbate and aldarate metabolism; Fatty acid biosynthesis; Fatty acid degradation; Secondary bile acid biosynthesis; Ubiquinone and other terpenoid-quinone biosynthesis; Oxidative phosphorylation; Arginine biosynthesis; Purine metabolism; Pyrimidine metabolism; Alanine, aspartate and glutamate metabolism; Glycine, serine and threonine metabolism; Monobactam biosynthesis; Cysteine and methionine metabolism; Valine, leucine and isoleucine degradation; Valine, leucine and isoleucine biosynthesis; Lysine biosynthesis; Lysine degradation; Arginine and proline metabolism; Carbapenem biosynthesis; Histidine metabolism; Tyrosine metabolism; Phenylalanine metabolism; Chlorocyclohexane and chlorobenzene degradation; Benzoate degradation; Fluorobenzoate degradation; Tryptophan metabolism; Phenylalanine, tyrosine and tryptophan biosynthesis; Novobiocin biosynthesis; beta-Alanine metabolism; Taurine and hypotaurine metabolism; Phosphonate and phosphinate metabolism; Selenocompound metabolism; Cyanoamino acid metabolism; D-Amino acid metabolism; Glutathione metabolism; Starch and sucrose metabolism; Other glycan degradation; Amino sugar and nucleotide sugar metabolism; Streptomycin biosynthesis; Polyketide sugar unit biosynthesis; Acarbose and validamycin biosynthesis; Lipopolysaccharide biosynthesis; O-Antigen nucleotide sugar biosynthesis; O-Antigen repeat unit biosynthesis; Exopolysaccharide biosynthesis; Peptidoglycan biosynthesis; Teichoic acid biosynthesis; Glycerolipid metabolism; Inositol phosphate metabolism; Glycerophospholipid metabolism; Ether lipid metabolism; alpha-Linolenic acid metabolism; Sphingolipid metabolism; Pyruvate metabolism; Dioxin degradation; Xylene degradation; Toluene degradation; Chloroalkane and chloroalkene degradation; Naphthalene degradation; Aminobenzoate degradation; Glyoxylate and dicarboxylate metabolism; Nitrotoluene degradation; Propanoate metabolism; Butanoate metabolism; C5-Branched dibasic acid metabolism; One carbon pool by folate; Methane metabolism; Carbon fixation by Calvin cycle; Other carbon fixation pathways; Thiamine metabolism; Riboflavin metabolism; Vitamin B6 metabolism; Nicotinate and nicotinamide metabolism; Pantothenate and CoA biosynthesis; Biotin metabolism; Lipoic acid metabolism; Folate biosynthesis; Porphyrin metabolism; Terpenoid backbone biosynthesis; Pinene, camphor and geraniol degradation; Nitrogen metabolism; Sulfur metabolism; Caprolactam degradation; Degradation of flavonoids; Biosynthesis of various other secondary metabolites; Biosynthesis of various plant secondary metabolites; Biosynthesis of unsaturated fatty acids; Biosynthesis of siderophore group nonribosomal peptides
